One subsystem of Lactobacillus rhamnosus strain R709 (Tjmoutinho/Lactobacillus), a genome-scale metabolic model of Lacticaseibacillus rhamnosus: 3 reactions and 8 genes.
The model file names no subsystems; reactions are grouped by the subsystem or pathway that their identifiers have in BiGG, VMH, KEGG or MetaCyc, so a group may be only a fragment of its pathway.

reaction | equation | compartment | EC | gene rule | PMID
ATP:D-fructose-6-phosphate 1-phosphotransferase | ATP + D-fructose-6-phosphate <=> ADP + H+ + D-fructose-1,6-bisphosphate | cytosol | 2.7.1.11 | 47715_._276_._peg_._1588 or 47715_._276_._peg_._2437 | -
D-Fructose-1,6-bisphosphate 1-phosphohydrolase | H2O + D-fructose-1,6-bisphosphate => Phosphate + D-fructose-6-phosphate | cytosol | 3.1.3.11 | 47715_._276_._peg_._114 or 47715_._276_._peg_._2436 | -
D-fructose-1,6-bisphosphate D-glyceraldehyde-3-phosphate-lyase (glycerone-phosphate-forming) | D-fructose-1,6-bisphosphate <=> Glycerone-phosphate + Glyceraldehyde3-phosphate | cytosol | 4.1.2.13 | 47715_._276_._peg_._1695 or 47715_._276_._peg_._1733 or 47715_._276_._peg_._1946 or 47715_._276_._peg_._990 | -

Subsystem: Methane metabolism